# De Novo Triacylglycerol Biosynthesis TG(18:1(11Z)/18:1(9Z)/22:6(4Z,7Z,10Z,13Z,16Z,19Z)) (SMP0074891, PW075907)

Organism: Bos taurus
Category: Metabolic

## Description
A triglyceride (TG, triacylglycerol, TAG, or triacylglyceride) is an ester derived from glycerol and three fatty acids. Triglycerides are the main constituents of body fat in humans and other animals, as well as vegetable fat. They are also present in the blood to enable the bidirectional transference of adipose fat and blood glucose from the liver, and are a major component of human skin oils (Wikipedia). De novo biosynthesis of triglycerides is also known as the phosphatidic acid pathway, and it is mainly associated with the liver and adipose tissue. All membrane-localized enzymes are coloured dark green in the image. First, dihydroxyacetone phosphate (or glycerone phosphate) from glycolysis is used by the cytosolic enzyme glycerol-3-phosphate dehydrogenase [NAD(+)] to synthesize sn-glycerol 3-phosphate. Second, the mitochondrial outer membrane enzyme glycerol-3-phosphate acyltransferase esterifies an acyl-group to the sn-1 position of sn-glycerol 3-phosphate to form 1-acyl-sn-glycerol 3-phosphate (lysophosphatidic acid or LPA). The next three steps are localized to the endoplasmic reticulum membrane. The enzyme 1-acyl-sn-glycerol-3-phosphate acyltransferase converts LPA into phosphatidic acid (1,2-diacyl-sn-glycerol 3-phosphate) by esterifying an acyl-group to the sn-2 position of the glycerol backbone. Next, magnesium-dependent phosphatidate phosphatase catalyzes the conversion of phosphatidic acid into diacylglycerol. Last, the enzyme diacylglycerol O-acyltransferase synthesizes triacylglycerol from diacylglycerol and a fatty acyl-CoA.

## Reactions
1. NADH + Dihydroxyacetone phosphate + Hydrogen Ion => NAD + Glycerol 3-phosphate; catalyst: Glycerol-3-phosphate dehydrogenase [NAD(+)], cytoplasmic (GPD1)
2. Glycerol 3-phosphate + cis-Vaccenoyl-CoA => Coenzyme A + LPA(18:1(11Z)/0:0); catalyst: Dihydroxyacetone phosphate acyltransferase (GNPAT)
3. Transport: LPA(18:1(11Z)/0:0) [Mitochondrial Outer Membrane] => LPA(18:1(11Z)/0:0) [Endoplasmic Reticulum Membrane]
4. Oleoyl-CoA + LPA(18:1(11Z)/0:0) => Coenzyme A + PA(18:1(11Z)/18:1(9Z)); catalyst: 1-acyl-sn-glycerol-3-phosphate acyltransferase alpha (AGPAT1)
5. Water + PA(18:1(11Z)/18:1(9Z)) => DG(18:1(11Z)/18:1(9Z)/0:0) + Phosphate; catalyst: Lipin 1 (LPIN1)
6. Docosahexaenoyl-CoA + DG(18:1(11Z)/18:1(9Z)/0:0) => Coenzyme A + TG(18:1(11Z)/18:1(9Z)/22:6(4Z,7Z,10Z,13Z,16Z,19Z)); catalyst: Diacylglycerol O-acyltransferase 1 (DGAT1)

## Linked pathways
Glycolysis via Dihydroxyacetone phosphate

## Proteins
Glycerol-3-phosphate dehydrogenase [NAD(+)], cytoplasmic (GPD1, Q5EA88); Dihydroxyacetone phosphate acyltransferase (GNPAT, A4IF87); Lipin 1 (LPIN1, E1BPE8); Diacylglycerol O-acyltransferase 1 (DGAT1, Q8MK44); 1-acyl-sn-glycerol-3-phosphate acyltransferase alpha (AGPAT1, Q95JH2)

## Metabolites
Coenzyme A; DG(18:1(11Z)/18:1(9Z)/0:0); Dihydroxyacetone phosphate; Docosahexaenoyl-CoA; Glycerol 3-phosphate; Hydrogen Ion; LPA(18:1(11Z)/0:0); NAD; NADH; Oleoyl-CoA; PA(18:1(11Z)/18:1(9Z)); Phosphate; TG(18:1(11Z)/18:1(9Z)/22:6(4Z,7Z,10Z,13Z,16Z,19Z)); Water; cis-Vaccenoyl-CoA